Butanoate metabolism in Salmonella enterica subsp enterica serovar Montevideo str 4441 H
Subsystem of AGORA2 Salmonella enterica subsp enterica serovar Montevideo str 4441 H, a genome-scale metabolic model of Salmonella enterica subsp enterica serovar Montevideo str 4441 H, version 2.01. It holds 9 reactions and 10 genes.

reaction | equation | compartment | EC | gene rule | PMID
3HBCOAE: (S)-3-Hydroxybutanoyl-coa[c] 3-epimerase | (S)-3-hydroxybutanoyl-CoA(4-) ⇌ (R)-3-hydroxybutanoyl-CoA(4-) | cytosol | 5.1.2.3 | (SEEM41H_RS19580 or SEEM41H_RS02250) or (SEEM41H_RS02250 or SEEM41H_RS19580) | -
BDH: (R)-3-Hydroxybutanoate:NAD+ oxidoreductase | (R)-3-hydroxybutyrate + NAD+ ⇌ Acetoacetate + H+ + NADH | cytosol | 1.1.1.30 | SEEM41H_RS00915 | -
GLUTACCOACL: Glutaconyl-1-CoA carboxy-lyase | Glutaconoyl-CoA ⇌ crotonoyl-CoA(4-) + CO2 | cytosol | - | WP_001180875.1 | -
ACOAD1: acyl-CoA dehydrogenase (butanoyl-CoA) | crotonoyl-CoA(4-) + H+ + NADH ⇌ Butanoyl-CoA + NAD+ | cytosol | 1.3.8.1 | SEEM41H_RS04720 | -
GLUTCOADH2: glutaryl-CoA dehydrogenase | FAD + glutaryl-CoA(5-) + H+ → crotonoyl-CoA(4-) + CO2 + FADH2 | cytosol | 1.3.8.6 | - | -
HMGL: Hydroxymethylglutaryl-CoA lyase | Hydroxymethylglutaryl-CoA → Acetoacetate + Acetyl-CoA | cytosol | 4.1.3.4 | SEEM41H_RS06385 | -
ACCOAT: acetyl-CoA: 4-hydroxybutanoate CoA transferase | 4-Hydroxybutanoate + Acetyl-CoA ⇌ 4-Hydroxybutyryl-CoA + Acetate | cytosol | 2.8.3.- | SEEM41H_RS06395 | -
SSALxr: succinate-semialdehyde dehydrogenase (NAD), reversible | H2O + NAD+ + Succinic semialdehyde ⇌ 2 H+ + NADH + Succinate | cytosol | 1.2.1.16, 1.2.1.24 | SEEM41H_RS09245 or SEEM41H_RS14110 | -
SSALyr: succinate-semialdehyde dehydrogenase (NADP), reversible | H2O + NADP+ + Succinic semialdehyde ⇌ 2 H+ + NADPH + Succinate | cytosol | 1.2.1.16 | SEEM41H_RS20000 | -